SRR9220395.asm1 (Gibbons-Lab/2021_microbiome_course_data), a genome-scale metabolic model of an organism or community that the file does not name: subsystems with one or two reactions
The model file names no subsystems; reactions are grouped by the subsystem or pathway that their identifiers have in BiGG, VMH, KEGG or MetaCyc, so a group may be only a fragment of its pathway.

1 2 Propanediol Catabolism
1. R Propane 1 2 diol dehydratase (12PPDRDH)
   (R)-Propane-1,2-diol => H2O + Propanal  (cytosol)

Benzoate degradation
1. 3-oxoadipyl-CoA thiolase (3OXCOAT), EC 2.3.1.16, 2.3.1.174
   CoA + 3-Oxoadipyl-CoA => Acetyl-CoA + Succinyl-CoA  (cytosol)
   Genes: k141_203_120
2. 4 carboxymuconolactone decarboxylase (CMLDC), EC 4.1.1.44
   4-Carboxymuconolactone + H+ => 5-Oxo-4,5-dihydrofuran-2-acetate + CO2  (cytosol)
   Genes: k141_126_70 or k141_201_6

Urea cycle and metabolism of amino groups
1. 4-Aminobutyraldehyde:NAD+ oxidoreductase (4ABUTD), EC 1.2.1.3
   4-Aminobutanal + H2O + NADP+ <=> 4-Aminobutanoate + 2 H+ + NADPH  (cytosol)

PHB byosynthesis
1. Acetoacetyl CoA reductase (AACOAR_syn), EC 1.1.1.36
   Acetoacetyl-CoA + H+ + NADPH <=> (R)-3-Hydroxybutyryl-CoA + NADP+  (cytosol)
   Genes: k141_83_8

Aminosugars metabolism
1. Phosphoacetylglucosamine mutase (ACGAMPM), EC 5.4.2.3
   N-Acetyl-D-glucosamine 6-phosphate <=> N-Acetyl-D-glucosamine 1-phosphate  (cytosol)
   Genes: k141_79_30

Amino acid metabolism: Valine, Leucine and Isoleucine biosynthesis
1. Acetolactate synthase (step 2) (ACLSb)
   2-(alpha-Hydroxyethyl)thiamine diphosphate + Pyruvate => (S)-2-Acetolactate + Thiamine diphosphate  (cytosol)
   Genes: k141_50_55 or k141_6_9

Alternate Carbon, Butanediol Metabolism
1. Acetoin dehydrogenase (ACTD2)
   R Acetoin + CoA + NAD+ => Acetaldehyde + Acetyl-CoA + H+ + NADH  (cytosol)
   Genes: k141_50_55 or (k141_203_16 and k141_50_55)

Pyruvate Met
1. Acylphosphatase (2) (ACYP_2), EC 3.6.1.7
   Acetyl phosphate + H2O => Acetate + H+ + Phosphate  (cytosol)
   Genes: k141_123_17

Vitamins & Cofactor Biosynthesis
1. MNXR85327 (ADOCBIAH), EC 3.5.1.90
   Adenosyl cobinamide + H2O <=> Adenosyl-cobyric acid + 1-Aminopropan-2-ol  (cytosol)

Coenzymes and prosthetic groups
1. 4 amino 5 hydroxymethyl 2 methylpyrimidine synthetase (AHMMPS_1)
   5-amino-1-(5-phospho-D-ribosyl)imidazole + H2O => 4-Amino-5-hydroxymethyl-2-methylpyrimidine + Glycolaldehyde + 0.5 O2 + Phosphate  (cytosol)
   Genes: k141_111_14

IMP Biosynthesis
1. Phosphoribosylaminoimidazole carboxylase (AIRCr), EC 4.1.1.21
   5-amino-1-(5-phospho-D-ribosyl)imidazole + CO2 <=> 5-amino-1-(5-phospho-D-ribosyl)imidazole-4-carboxylate + H+  (cytosol)
   Genes: k141_50_73 or k141_50_74 or (k141_50_73 and k141_50_74)

Stickland Reaction
1. Branched-chain-amino-acid transaminase (ILETA2)
   (S)-3-Methyl-2-oxopentanoate + L-Glutamate <=> 2-Oxoglutarate + L-Isoleucine  (cytosol)
   Genes: k141_93_27
2. D-alanine transaminase (ALATA_D), EC 2.6.1.21
   2-Oxoglutarate + D-Alanine <=> D-Glutamate + Pyruvate  (cytosol)
   Genes: k141_166_32 or k141_50_4

Tryptophan metabolism
1. Aldehyde dehydrogenase (indole-3-acetaldehyde, NAD) (ALDD20x), EC 1.2.1.3
   H2O + Indole 3 acetaldehyde + NAD+ => 2 H+ + Indole 3 acetate + NADH  (cytosol)
   Genes: k141_182_20
2. Tryptophan transaminase (TRPTA), EC 2.6.1.27
   2-Oxoglutarate + L-Tryptophan <=> L-Glutamate + Indolepyruvate  (cytosol)
   Genes: k141_123_16 or k141_14_29 or k141_197_15 or k141_50_57

Lysine degradation
1. ALDH_1
   H2O + (S)-Methylmalonate semialdehyde + NAD+ <=> 2 H+ + Methylmalonate + NADH  (cytosol)
2. GCDH
   Glutaryl-CoA mitochondria <=> Crotonoyl-CoA + CO2 + H+  (cytosol)

beta-Alanine metabolism
1. B alanine pyruvate aminotransferase (APATr), EC 2.6.1.18
   Beta-Alanine + Pyruvate <=> L-Alanine + Malonate semialdehyde  (cytosol)

Cofactor and Prosthetic Group Biosynthesis, Pantothenate and CoA Biosynthesis
1. ATP:pantetheine-4'-phosphate adenylyltransferase (APPAT), EC 2.7.7.3
   ATP + H+ + Pantetheine 4'-phosphate => Dephospho-CoA + Diphosphate  (cytosol)
   Genes: k141_50_37

Sulfur metabolism
1. Adenosine 5'-phosphosulfate reductase; (APSR), EC 1.8.4.10
   Adenosine 5'-phosphosulfate + Reduced thioredoxin => AMP + 2 H+ + Sulfite + Oxidized thioredoxin  (cytosol)
   Genes: k141_124_9

Pentose and glucuronate interconversions
1. Arabinose reductase (ARABR), EC 1.1.1.2, 1.1.1.21
   L-Arabinose + H+ + NADPH => L Arabinitol + NADP+  (cytosol)
   Genes: k141_203_117 or k141_68_25

ARG transport
1. Arginine/ornithine antiporter (ARGORNt7)
   L-Arginine [extracellular space] + Ornithine [cytosol] <=> L-Arginine [cytosol] + Ornithine [extracellular space]
   Genes: k141_29_57

Alternate Carbon and Nitrogen source, Ectoine Metabolism
1. L aspartate semialdehyde dehydrogenase  NADP (ASPSALy)
   L-Aspartate 4-semialdehyde + H2O + NADP+ => L-Aspartate + 2 H+ + NADPH  (cytosol)
   Genes: k141_182_20

ROS Detoxification
1. Catalase (CAT), EC 1.11.1.21, 1.11.1.6
   2 Hydrogen peroxide => 2 H2O + O2  (cytosol)
   Genes: k141_2_1
2. Superoxide dismutase (SPODM), EC 1.15.1.1
   2 H+ + 2 Superoxide anion => Hydrogen peroxide + O2  (cytosol)
   Genes: k141_56_11

Alternate Carbon and Nitrogen source, D Amino acids Metabolism
1. D Amino acid dehydrogenase  D met (DAAD4)
   FAD + H2O + D-Methionine => 2-keto-4-methylthiobutyrate + FADH2 + Ammonium  (cytosol)

Pyrimidine Biosynthesis
1. Dihydoorotic acid dehydrogenase (DHORD_NAD), EC 1.3.1.14
   NADH + Orotate + H+ => (S)-Dihydroorotate + NAD+  (cytosol)
   Genes: k141_46_6

Alternate Carbon, Ascorbate and Aldarate Metabolism
1. 2 5 diketo D gluconate reductase (DKGLCNR3)
   2,5-diketo-D-gluconate + H+ + NADPH => 2-Dehydro-D-gluconate + NADP+  (cytosol)
   Genes: k141_50_61
2. Glucoronate dehydrogenase (GLCURDH)
   D-Glucuronate + H2O + NAD+ <=> D-Glucarate + 2 H+ + NADH  (cytosol)

Methionine Salvage
1. Enolase-phosphatase E1 (ENOPH), EC 3.1.3.77
   2,3-diketo-5-methylthio-1-phosphopentane + H2O => 1,2-Dihydroxy-5-(methylthio)pent-1-en-3-one + Phosphate  (cytosol)

Fatty Acid Degradation
1. Fatty acid  CoA ligase  tetradecanoate (FACOAL140)
   ATP + CoA + Tetradecanoate (n-C14:0) => AMP + Diphosphate + Tetradecanoyl-CoA (n-C14:0CoA)  (cytosol)
   Genes: k141_155_5 or k141_185_54

Phosphate and sulfur
1. FMN dependent monooxygenase  hexanesulfonate (FDMO3_1)
   Flavin mononucleotide reduced C17H21N4O9P + Hexanesulfonate + O2 => FMN C17H19N4O9P + H2O + H+ + Hexanal + Sulfite  (cytosol)
2. FMN dependent monooxygenase  taurine (FDMO4_1)
   Flavin mononucleotide reduced C17H21N4O9P + O2 + Taurine => Aminoacetaldehyde C2H5NO + FMN C17H19N4O9P + H2O + H+ + Sulfite  (cytosol)

Cholesterol metabolism
1. Farnesyltranstransferase (FRTT), EC 2.5.1.29
   Farnesyl diphosphate + Isopentenyl diphosphate => Geranylgeranyl diphosphate + Diphosphate  (cytosol)
   Genes: k141_111_19 or k141_16_28 or k141_185_23
2. Hydroxymethylglutaryl CoA synthase (HMGCOAS), EC 2.3.3.10
   Acetoacetyl-CoA + Acetyl-CoA + H2O => CoA + H+ + Hydroxymethylglutaryl CoA  (cytosol)
   Genes: k141_203_121

Vitamin B12 and protoheme metabolism
1. GDOCBIK
   Adenosyl cobinamide + GTP <=> Adenosyl cobinamide phosphate + GDP + H+  (cytosol)

Putative Transporters
1. D-glucarate transport via proton symport, reversible (GLCRt2r)
   D-Glucarate [extracellular space] + H+ [extracellular space] => D-Glucarate [cytosol] + H+ [cytosol]
   Genes: k141_126_12
2. 4-aminobutyrate/glutamate antiport (GLUABUTt7)
   4-Aminobutanoate [cytosol] + L-Glutamate [extracellular space] <=> 4-Aminobutanoate [extracellular space] + L-Glutamate [cytosol]

Glucan Metabolism
1. Glucan hydrolysis by beta-1,4- and beta-1,3 glucosidase (GLS)
   Beta-1,3/1,4-glucan (Barley, n=4, Glc beta1->3,4 Glc) + 3 H2O => 4 D-Glucose  (cytosol)
   Genes: k141_40_7
2. Glucan hydrolysis by beta-1,4- and beta-1,3 glucosidase (GLS2)
   Beta-1,3/1,4-glucan (Barley, n=6, Glc beta1->3,4 Glc) + 5 H2O => 6 D-Glucose  (cytosol)
   Genes: k141_40_7

Glutathione metabolism
1. Glutathione peroxidase (GTHPe), EC 1.11.1.9
   2 Reduced glutathione + Hydrogen peroxide => Oxidized glutathione + 2 H2O  (extracellular space)
   Genes: k141_197_1
2. Glutathione peridoxase (GTHPi), EC 1.11.1.9
   2 Reduced glutathione + Hydrogen peroxide => Oxidized glutathione + 2 H2O  (cytosol)
   Genes: k141_197_1

Teichoic acid biosynthesis
1. Trans-hexaprenyltranstransferase (HEXTT), EC 2.5.1.-
   All trans Hexaprenyl diphosphate + Isopentenyl diphosphate => All-trans-Heptaprenyl diphosphate + Diphosphate  (cytosol)
   Genes: k141_111_19

Sulfite metabolism
1. 3-Mercaptopyruvate:Cyanide Sulfurtransferase (HMR_6515)
   Mercaptopyruvate + Sulfite => Pyruvate + Thiosulfate  (cytosol)

Citrate cycle (TCA cycle)
1. Isocitrate dehydrogenase (NAD) (ICDHx), EC 1.1.1.286, 1.1.1.41
   Isocitrate + NAD+ <=> 2-Oxoglutarate + CO2 + NADH  (cytosol)

ICIT transport
1. Isocitrate transport inout via proton symport (ICITt2)
   H+ [extracellular space] + Isocitrate [extracellular space] => H+ [cytosol] + Isocitrate [cytosol]
   Genes: k141_68_36

Fatty acid elongation
1. B-ketoacyl synthetase (palmitate, n-C16:0) (KAS8), EC 2.3.1.41, 2.3.1.85
   Acetyl-CoA + 20 H+ + 7 Malonyl CoA + 14 NADPH => 7 CO2 + 8 CoA + 6 H2O + Hexadecanoate (n-C16:0) + 14 NADP+  (cytosol)
   Genes: k141_203_130 or (k141_122_42 and k141_122_46) or (k141_122_42 and k141_122_43 and k141_122_44 and k141_93_28) or (k141_122_40 and k141_122_42 and k141_122_43 and k141_122_44 and k141_122_46 and k141_9_10)

L-alpha-aminoadipic acid (L-AAA) biosynthesis
1. R00457 (LAT)
   2-Oxoglutarate + L-Lysine <=> L 2 Aminoadipate 6 semialdehyde + L-Glutamate  (cytosol)

Laminarine Metabolism
1. Laminaribiase (LMN2)
   H2O + Laminaribiose => 2 D-Glucose  (cytosol)
   Genes: k141_40_7

Membrane Metabolism
1. MCBTS3
   ATP + (R)-3-Hydroxybutanoate + 2 L-Lysine + 2 NADP+ + 3.5 O2 + Octanoyl-CoA (n-C8:0CoA) + Salicylate + L-Serine => ADP + Carboxymycobactin T (R=8 carbon, final carbon is carboxyl group) + CO2 + CoA + 5 H2O + 2 H+ + 2 NADPH + Phosphate  (cytosol)
   Genes: k141_185_54

Cofactor and Prosthetic Group Biosynthesis, Terpenoid backbone biosynthesis
1. 2-C-methyl-D-erythritol 4-phosphate cytidylyltransferase (MEPCT_1)
   2-C-methyl-D-erythritol 4-phosphate + CTP + H+ => 4-(cytidine 5'-diphospho)-2-C-methyl-D-erythritol + Diphosphate  (cytosol)
   Genes: k141_228_3

Other
1. Ammomnium proton dissociation (NH3c)
   H+ + Ammonia <=> Ammonium  (cytosol)
   Genes: none (spontaneous)

Biomass and maintenance functions
1. Nucleoside-triphosphatase (ATP) (NTP1), EC 3.6.1.15, 3.6.1.3, 3.6.1.5, 3.6.1.8, 3.6.3.1, 3.6.3.10, 3.6.3.11, 3.6.3.12, 3.6.3.14, 3.6.3.15, 3.6.3.16, 3.6.3.17, 3.6.3.18, 3.6.3.19, 3.6.3.2, 3.6.3.20, 3.6.3.21, 3.6.3.22, 3.6.3.23, 3.6.3.24, 3.6.3.25, 3.6.3.26, 3.6.3.27, 3.6.3.28, 3.6.3.29, 3.6.3.3, 3.6.3.30, 3.6.3.31, 3.6.3.32, 3.6.3.33, 3.6.3.34, 3.6.3.35, 3.6.3.36, 3.6.3.37, 3.6.3.38, 3.6.3.39, 3.6.3.4, 3.6.3.40, 3.6.3.41, 3.6.3.42, 3.6.3.43, 3.6.3.44, 3.6.3.46, 3.6.3.47, 3.6.3.48, 3.6.3.49, 3.6.3.5, 3.6.3.50, 3.6.3.51, 3.6.3.52, 3.6.3.53, 3.6.3.54, 3.6.3.6, 3.6.3.7, 3.6.3.8, 3.6.3.9, 3.6.4.1, 3.6.4.10, 3.6.4.11, 3.6.4.12, 3.6.4.13, 3.6.4.2, 3.6.4.3, 3.6.4.4, 3.6.4.5, 3.6.4.6, 3.6.4.7, 3.6.4.8, 3.6.4.9
   ATP + H2O => ADP + H+ + Phosphate  (cytosol)
   Genes: k141_199_47 or k141_79_14 or k141_8_8
2. ATP maintenance requirement (ATPM), EC 3.6.1.15, 3.6.1.3, 3.6.1.5
   ATP + H2O => ADP + H+ + Phosphate  (cytosol)

ORN transport
1. Ornithine transport via ABC system (ORNabc), EC 3.6.3.21
   ATP [cytosol] + H2O [cytosol] + Ornithine [extracellular space] => ADP [cytosol] + H+ [cytosol] + Ornithine [cytosol] + Phosphate [cytosol]
   Genes: k141_226_25

TCA cycle
1. Pyruvate carboxylase (PC), EC 6.4.1.1
   ATP + Bicarbonate + Pyruvate => ADP + H+ + Oxaloacetate + Phosphate  (cytosol)
   Genes: k141_50_45 or (k141_122_39 and k141_68_26)
2. Pyruvate dehydrogenase (dihydrolipoamide dehydrogenase) reversible (PDHcr), EC 1.8.1.4
   Dihydrolipoamide + NAD+ => H+ + Lipoamide + NADH  (cytosol)
   Genes: k141_199_50 or k141_218_3 or k141_46_47 or k141_50_53

Gluconeogenesis
1. Pyruvate dehydrogenase (lipoamide) (PDHa), EC 1.2.4.1
   H+ + Lipoamide + Pyruvate => S-Acetyldihydrolipoamide + CO2  (cytosol)
   Genes: k141_50_54 or (k141_50_53 and k141_50_54)
2. Pyruvate dehydrogenase (dihydrolipoamide) reversible (PDHbr), EC 2.3.1.12, 2.3.1.168
   S-Acetyldihydrolipoamide + CoA <=> Acetyl-CoA + Dihydrolipoamide  (cytosol)
   Genes: k141_50_54

Phenylalanine metabolism
1. Phenethylamine oxidase (PEAMNO), EC 1.4.3.21, 1.4.3.22, 1.4.3.4, 1.4.3.6
   H2O + O2 + Phenethylamine => Hydrogen peroxide + Ammonium + Phenylacetaldehyde  (cytosol)

Aromatic Compounds Degradation, Homogentisate pathway
1. L Phenylalanine tetrahydrobiopterinoxygen oxidoreductase  Tetrahydromonapterin (PHETHPTOX3)
   O2 + L-Phenylalanine + Tetrahydromonapterin => Dihydromonapterin + H2O + L-Tyrosine  (cytosol)

Pantothenate and CoA biosynthesis
1. PNCDC_1
   H+ + N-Pantothenoylcysteine <=> CO2 + Pantetheine  (cytosol)

CoA Biosynthesis
1. 4'-Phosphopantothenate:L-cysteine ligase (PPNCL3), EC 6.3.2.5
   D-4'-Phosphopantothenate + ATP + L-Cysteine => N-((R)-4-Phosphopantothenoyl)-L-cysteine + AMP + H+ + Diphosphate  (cytosol)
   Genes: k141_135_22

Aromatic Compounds Degradation, Phenylacetyl CoA Catabolom
1. Phenylpyruvate decarboxylase (PPYRDC), EC 4.1.1.-, 4.1.1.43
   H+ + Phenylpyruvate => CO2 + Phenylacetaldehyde  (cytosol)
   Genes: k141_109_61

Translation
1. Pseudouridylate synthase (PSUDS)
   Alpha-D-Ribose 5-phosphate + Uracil => H2O + Pseudouridine 5 phosphate  (cytosol)
   Genes: k141_197_40 or k141_46_14

Raffinose Metabolism
1. Raffinose hydrolyzing enzyme (RAFH), EC 3.2.1.26
   H2O + Raffinose => D-Fructose + Melibiose  (cytosol)
   Genes: k141_137_3

Oxidoreduction of electron transfer metabolites
1. Succinyl-coA reductase (NADPH) (SSCOARy), EC 1.2.1.76
   H+ + NADPH + Succinyl-CoA <=> CoA + NADP+ + Succinic semialdehyde  (cytosol)
   Genes: k141_109_11 or k141_182_20

Aminosugar metabolism
1. UDP-N-acetyl-D-glucosamine 2-epimerase (Hydrolysis) (UAG2EMA), EC 3.2.1.183, 5.1.3.14, 5.1.3.7
   H2O + UDP-N-acetyl-D-glucosamine <=> N-Acetyl-D-mannosamine + H+ + UDP  (cytosol)
   Genes: k141_228_11 or k141_31_29 or k141_57_6
2. UDP-N-acetylglucosamine 4-epimerase (UAG4Ei), EC 5.1.3.2, 5.1.3.7
   UDP-N-acetyl-D-glucosamine <=> UDP-N-acetyl-D-galactosamine  (cytosol)
   Genes: k141_219_4 or k141_228_11

Amino sugar and nucleotide sugar metabolism
1. UAGHD
   H+ + NADH + UDP-N-acetyl-3-O-(1-carboxyvinyl)-D-glucosamine => NAD+ + UDP-N-acetylmuramate  (cytosol)
   Genes: k141_135_13

Channel-type facilitator
1. Cation Diffusion Facilitator (Cdf) Tcdb:2.A.4.2.3 (r2465_1)
   Zinc [extracellular space] => Zinc [cytosol]
   Genes: k141_182_21 or k141_185_18 or k141_197_67 or k141_46_22